Organism: Bos taurus
Category: Metabolic

Summary
A triglyceride (TG, triacylglycerol, TAG, or triacylglyceride) is an ester derived from glycerol and three fatty acids. Triglycerides are the main constituents of body fat in humans and other animals, as well as vegetable fat. They are also present in the blood to enable the bidirectional transference of adipose fat and blood glucose from the liver, and are a major component of human skin oils (Wikipedia). De novo biosynthesis of triglycerides is also known as the phosphatidic acid pathway, and it is mainly associated with the liver and adipose tissue. All membrane-localized enzymes are coloured dark green in the image. First, dihydroxyacetone phosphate (or glycerone phosphate) from glycolysis is used by the cytosolic enzyme glycerol-3-phosphate dehydrogenase [NAD(+)] to synthesize sn-glycerol 3-phosphate. Second, the mitochondrial outer membrane enzyme glycerol-3-phosphate acyltransferase esterifies an acyl-group to the sn-1 position of sn-glycerol 3-phosphate to form 1-acyl-sn-glycerol 3-phosphate (lysophosphatidic acid or LPA). The next three steps are localized to the endoplasmic reticulum membrane. The enzyme 1-acyl-sn-glycerol-3-phosphate acyltransferase converts LPA into phosphatidic acid (1,2-diacyl-sn-glycerol 3-phosphate) by esterifying an acyl-group to the sn-2 position of the glycerol backbone. Next, magnesium-dependent phosphatidate phosphatase catalyzes the conversion of phosphatidic acid into diacylglycerol. Last, the enzyme diacylglycerol O-acyltransferase synthesizes triacylglycerol from diacylglycerol and a fatty acyl-CoA.

Proteins
Glycerol-3-phosphate dehydrogenase [NAD(+)], cytoplasmic (GPD1, Q5EA88); Dihydroxyacetone phosphate acyltransferase (GNPAT, A4IF87); Lipin 1 (LPIN1, E1BPE8); Diacylglycerol O-acyltransferase 1 (DGAT1, Q8MK44); 1-acyl-sn-glycerol-3-phosphate acyltransferase alpha (AGPAT1, Q95JH2)

Metabolites
Anteisoheneicosanoyl-CoA; Coenzyme A; DG(a-21:0/18:0/0:0); Dihydroxyacetone phosphate; Glycerol 3-phosphate; Hydrogen Ion; Isoheneicosanoyl-CoA; LPA(a-21:0/0:0); NAD; NADH; PA(a-21:0/18:0); Phosphate; Stearoyl-CoA; TG(a-21:0/18:0/i-21:0); Water

Steps
1. NADH + Dihydroxyacetone phosphate + Hydrogen Ion => NAD + Glycerol 3-phosphate; enzyme: Glycerol-3-phosphate dehydrogenase [NAD(+)], cytoplasmic (GPD1)
2. Anteisoheneicosanoyl-CoA + Glycerol 3-phosphate => Coenzyme A + LPA(a-21:0/0:0); enzyme: Dihydroxyacetone phosphate acyltransferase (GNPAT)
3. Transport: LPA(a-21:0/0:0) [Mitochondrial Outer Membrane] => LPA(a-21:0/0:0) [Endoplasmic Reticulum Membrane]
4. Stearoyl-CoA + LPA(a-21:0/0:0) => Coenzyme A + PA(a-21:0/18:0); enzyme: 1-acyl-sn-glycerol-3-phosphate acyltransferase alpha (AGPAT1)
5. Water + PA(a-21:0/18:0) => DG(a-21:0/18:0/0:0) + Phosphate; enzyme: Lipin 1 (LPIN1)
6. DG(a-21:0/18:0/0:0) + Isoheneicosanoyl-CoA => Coenzyme A + TG(a-21:0/18:0/i-21:0); enzyme: Diacylglycerol O-acyltransferase 1 (DGAT1)

Linked pathways
Glycolysis via Dihydroxyacetone phosphate

Pathway: De Novo Triacylglycerol Biosynthesis TG(a-21:0/18:0/i-21:0) (SMP0110504, PW111547)